Metabolic pathways - Enterococcus cecorum (part 2 of 5)
KEGG pathway ecec01100
Organism: Enterococcus cecorum (Prokaryotes > Bacteria > Bacilli > Enterococcus)
The steps and any description are KEGG's general ones. This genome's genes are matched to them by orthology.

Pentose phosphate pathway, oxidative phase, glucose-6P => ribulose-5P (module M00006, complete in this genome):
Step 1: beta-D-Glucose 6-phosphate <=> D-Glucono-1,5-lactone 6-phosphate. beta-D-Glucose 6-phosphate + NADP+ <=> D-Glucono-1,5-lactone 6-phosphate + NADPH + H+ (R02736, EC 1.1.1.363, 1.1.1.49). Catalysed by glucose-6-phosphate 1-dehydrogenase: zwf (NCTC12421_00675). Alternatively: beta-D-Glucose 6-phosphate + NAD+ <=> D-Glucono-1,5-lactone 6-phosphate + NADH + H+ (R10907, EC 1.1.1.363). Catalysed by glucose-6-phosphate 1-dehydrogenase: zwf.
Step 2: D-Glucono-1,5-lactone 6-phosphate <=> 6-Phospho-D-gluconate. D-Glucono-1,5-lactone 6-phosphate + H2O <=> 6-Phospho-D-gluconate (R02035, EC 3.1.1.31). Catalysed by 6-phosphogluconolactonase: NCTC12421_01878.
Step 3: 6-Phospho-D-gluconate <=> D-Ribulose 5-phosphate. 6-Phospho-D-gluconate + NADP+ <=> D-Ribulose 5-phosphate + CO2 + NADPH + H+ (R01528, EC 1.1.1.44). Catalysed by 6-phosphogluconate dehydrogenase: gnd (NCTC12421_01598). Alternatively: 6-Phospho-D-gluconate + NAD+ <=> D-Ribulose 5-phosphate + CO2 + NADH + H+ (R10221, EC 1.1.1.343). Catalysed by 6-phosphogluconate dehydrogenase: gnd.

Ascorbate degradation, ascorbate => D-xylulose-5P (module M00550, complete in this genome):
Step 1: Ascorbate <=> L-Ascorbate 6-phosphate. Protein N(pi)-phospho-L-histidine + Ascorbate <=> Protein histidine + L-Ascorbate 6-phosphate (R07671, EC 2.7.1.194). Catalysed by ascorbate PTS system EIIA or EIIAB component: cmtB_1 (NCTC12421_02143); ascorbate PTS system EIIB component: ulaB (NCTC12421_02141); ascorbate PTS system EIIC component: ulaA (NCTC12421_02142).
Step 2: L-Ascorbate 6-phosphate <=> 3-Dehydro-L-gulonate 6-phosphate. L-Ascorbate 6-phosphate + H2O <=> 3-Dehydro-L-gulonate 6-phosphate (R07677, EC 3.1.1.-). Catalysed by L-ascorbate 6-phosphate lactonase: ulaG (NCTC12421_02144).
Step 3: 3-Dehydro-L-gulonate 6-phosphate <=> L-Xylulose 5-phosphate. 3-Dehydro-L-gulonate 6-phosphate + H+ <=> L-Xylulose 5-phosphate + CO2 (R07125, EC 4.1.1.85). Catalysed by 3-dehydro-L-gulonate-6-phosphate decarboxylase: sgbH (NCTC12421_02140).
Step 4: L-Xylulose 5-phosphate <=> L-Ribulose 5-phosphate. L-Ribulose 5-phosphate <=> L-Xylulose 5-phosphate (R03244, EC 5.1.3.22). Catalysed by L-ribulose-5-phosphate 3-epimerase: sgbU (NCTC12421_02139).
Step 5: L-Ribulose 5-phosphate <=> D-Xylulose 5-phosphate (R05850, EC 5.1.3.4). Catalysed by L-ribulose-5-phosphate 4-epimerase: araD (NCTC12421_02138).

C1-unit interconversion, prokaryotes (module M00140, complete in this genome):
Step 1: Tetrahydrofolate <=> 5,10-Methylenetetrahydrofolate. 5,10-Methylenetetrahydrofolate + Glycine + H2O <=> Tetrahydrofolate + L-Serine (R00945, EC 2.1.2.1). Catalysed by glycine hydroxymethyltransferase: glyA (NCTC12421_02080).
Step 2: 5,10-Methylenetetrahydrofolate <=> 5,10-Methenyltetrahydrofolate. 5,10-Methylenetetrahydrofolate + NADP+ <=> 5,10-Methenyltetrahydrofolate + NADPH (R01220, EC 1.5.1.5). Catalysed by methylenetetrahydrofolate dehydrogenase (NADP+) / methenyltetrahydrofolate cyclohydrolase: folD (NCTC12421_01762).
Step 3: 5,10-Methenyltetrahydrofolate <=> 10-Formyltetrahydrofolate. 5,10-Methenyltetrahydrofolate + H2O <=> 10-Formyltetrahydrofolate + H+ (R01655, EC 3.5.4.9). Catalysed by methylenetetrahydrofolate dehydrogenase (NADP+) / methenyltetrahydrofolate cyclohydrolase: folD.
Step 4: 10-Formyltetrahydrofolate <=> Tetrahydrofolate. Tetrahydrofolate + Formate + ATP <=> ADP + Orthophosphate + 10-Formyltetrahydrofolate (R00943, EC 6.3.4.3). Catalysed by formate--tetrahydrofolate ligase: fhs1 (NCTC12421_01292).

Coenzyme A biosynthesis, pantothenate => CoA (module M00120, complete in this genome):
Step 1: Pantothenate <=> D-4'-Phosphopantothenate. ATP + Pantothenate <=> ADP + D-4'-Phosphopantothenate (R03018, EC 2.7.1.33). Catalysed by type I pantothenate kinase: coaA (NCTC12421_00227).
Step 2: D-4'-Phosphopantothenate <=> (R)-4'-Phosphopantothenoyl-L-cysteine. CTP + D-4'-Phosphopantothenate + L-Cysteine <=> CMP + Diphosphate + (R)-4'-Phosphopantothenoyl-L-cysteine (R04231, EC 6.3.2.5). Catalysed by phosphopantothenate---cysteine ligase (CTP): NCTC12421_00777.
Step 3: (R)-4'-Phosphopantothenoyl-L-cysteine <=> Pantetheine 4'-phosphate. (R)-4'-Phosphopantothenoyl-L-cysteine <=> Pantetheine 4'-phosphate + CO2 (R03269, EC 4.1.1.36). Catalysed by phosphopantothenoylcysteine decarboxylase: coaBC (NCTC12421_00776).
Step 4: Pantetheine 4'-phosphate <=> Dephospho-CoA. ATP + Pantetheine 4'-phosphate <=> Diphosphate + Dephospho-CoA (R03035, EC 2.7.7.3). Catalysed by pantetheine-phosphate adenylyltransferase: coaD (NCTC12421_01159).
Step 5: Dephospho-CoA <=> CoA. ATP + Dephospho-CoA <=> ADP + CoA (R00130, EC 2.7.1.24). Catalysed by dephospho-CoA kinase: coaE (NCTC12421_01177).

Galactose degradation, Leloir pathway, galactose => alpha-D-glucose-1P (module M00632, complete in this genome):
Step 1: D-Galactose <=> alpha-D-Galactose (R10619, EC 5.1.3.3). Catalysed by aldose 1-epimerase: galM (NCTC12421_00472), mro (NCTC12421_00512).
Step 2: alpha-D-Galactose <=> alpha-D-Galactose 1-phosphate. ATP + alpha-D-Galactose <=> ADP + alpha-D-Galactose 1-phosphate (R01092, EC 2.7.1.6). Catalysed by galactokinase: galK (NCTC12421_01524).
Step 3: alpha-D-Galactose 1-phosphate + UDP-glucose <=> UDP-alpha-D-galactose + D-Glucose 1-phosphate. UDP-glucose + alpha-D-Galactose 1-phosphate <=> D-Glucose 1-phosphate + UDP-alpha-D-galactose (R00955, EC 2.7.7.12). Catalysed by UDPglucose--hexose-1-phosphate uridylyltransferase: NCTC12421_01522.
Step 4: UDP-alpha-D-galactose <=> UDP-glucose. UDP-glucose <=> UDP-alpha-D-galactose (R00291, EC 5.1.3.2). Catalysed by UDP-glucose 4-epimerase: galE (NCTC12421_00578), galE3 (NCTC12421_01523).

Leucine biosynthesis, 2-oxoisovalerate => 2-oxoisocaproate (module M00432, complete in this genome):
Step 1: 3-Methyl-2-oxobutanoic acid + Acetyl-CoA <=> alpha-Isopropylmalate. alpha-Isopropylmalate + CoA <=> Acetyl-CoA + 3-Methyl-2-oxobutanoic acid + H2O (R01213, EC 2.3.3.13). Catalysed by 2-isopropylmalate synthase: leuA (NCTC12421_01782).
Step 2: alpha-Isopropylmalate => (2R,3S)-3-Isopropylmalate. alpha-Isopropylmalate <=> 2-Isopropylmaleate + H2O (R03968, EC 4.2.1.33). Catalysed by 3-isopropylmalate/(R)-2-methylmalate dehydratase large subunit: leuC (NCTC12421_01779); 3-isopropylmalate/(R)-2-methylmalate dehydratase small subunit: leuD (NCTC12421_01778). Then: (2R,3S)-3-Isopropylmalate <=> 2-Isopropylmaleate + H2O (R04001, EC 4.2.1.33). Catalysed by 3-isopropylmalate/(R)-2-methylmalate dehydratase large subunit: leuC; 3-isopropylmalate/(R)-2-methylmalate dehydratase small subunit: leuD.
Step 3: (2R,3S)-3-Isopropylmalate <=> 4-Methyl-2-oxopentanoate. (2R,3S)-3-Isopropylmalate + NAD+ <=> (2S)-2-Isopropyl-3-oxosuccinate + NADH + H+ (R04426, EC 1.1.1.85). Catalysed by 3-isopropylmalate dehydrogenase: leuB_1 (NCTC12421_01780). Then: 4-Methyl-2-oxopentanoate + CO2 <=> (2S)-2-Isopropyl-3-oxosuccinate (R01652). Non-enzymatic.

Fatty acid biosynthesis, initiation (module M00082, complete in this genome):
Step 1: Acetyl-CoA <=> Malonyl-CoA. ATP + Acetyl-CoA + HCO3- <=> ADP + Orthophosphate + Malonyl-CoA (R00742, EC 6.4.1.2). Catalysed by acetyl-CoA carboxylase, biotin carboxylase subunit: accC (NCTC12421_01421); acetyl-CoA carboxylase carboxyl transferase subunit alpha: accA (NCTC12421_01419); acetyl-CoA carboxylase carboxyl transferase subunit beta: accD (NCTC12421_01420); acetyl-CoA carboxylase biotin carboxyl carrier protein: accB (NCTC12421_01423).
Step 2: Malonyl-CoA <=> Malonyl-[acyl-carrier protein]. Malonyl-CoA + Acyl-carrier protein <=> CoA + Malonyl-[acyl-carrier protein] (R01626, EC 2.3.1.39). Catalysed by [acyl-carrier-protein] S-malonyltransferase: fabD (NCTC12421_01426).
Step 3: From the substrate of step 1: Acetyl-CoA <=> Acetyl-[acyl-carrier protein]. Reaction R01624. No gene is listed for this step.
Step 4: Acetyl-[acyl-carrier protein] + Malonyl-[acyl-carrier protein] <=> Acetoacetyl-[acp]. Reaction R04355 (fabF), as in step 1 of module M00083.
Alternative to steps 3-4: Acetyl-CoA + Malonyl-[acyl-carrier protein] <=> Acetoacetyl-[acp]. Acetyl-CoA + Malonyl-[acyl-carrier protein] <=> Acetoacetyl-[acp] + CoA + CO2 (R10707, EC 2.3.1.180). Catalysed by 3-oxoacyl-[acyl-carrier-protein] synthase III: fabH (NCTC12421_01428).

Pyruvate oxidation, pyruvate => acetyl-CoA (module M00307, complete in this genome):
Step 1: Pyruvate + Thiamin diphosphate => 2-(alpha-Hydroxyethyl)thiamine diphosphate. Pyruvate + Thiamin diphosphate <=> 2-(alpha-Hydroxyethyl)thiamine diphosphate + CO2 (R00014, EC 1.2.4.1, 2.2.1.6). Catalysed by pyruvate dehydrogenase E1 component subunit alpha: pdhA (NCTC12421_01143); pyruvate dehydrogenase E1 component subunit beta: pdhB (NCTC12421_01144); acetolactate synthase I/II/III large subunit: budB, ilvB; acetolactate synthase I/III small subunit: ilvH.
Step 2: 2-(alpha-Hydroxyethyl)thiamine diphosphate + Enzyme N6-(lipoyl)lysine <=> [Dihydrolipoyllysine-residue acetyltransferase] S-acetyldihydrolipoyllysine + Thiamin diphosphate (R03270, EC 1.2.4.1). Catalysed by pyruvate dehydrogenase E1 component subunit alpha: pdhA; pyruvate dehydrogenase E1 component subunit beta: pdhB.
Step 3: [Dihydrolipoyllysine-residue acetyltransferase] S-acetyldihydrolipoyllysine => Acetyl-CoA + Enzyme N6-(dihydrolipoyl)lysine. Acetyl-CoA + Enzyme N6-(dihydrolipoyl)lysine <=> CoA + [Dihydrolipoyllysine-residue acetyltransferase] S-acetyldihydrolipoyllysine (R02569, EC 2.3.1.12). Catalysed by pyruvate dehydrogenase E2 component (dihydrolipoyllysine-residue acetyltransferase): pdhC_1 (NCTC12421_00966), pdhC_2 (NCTC12421_01145).
Alternative to steps 1-3: Pyruvate <=> Acetyl-CoA. Pyruvate + CoA + NAD+ <=> Acetyl-CoA + CO2 + NADH + H+ (R00209, EC 1.2.1.104). Catalysed by pyruvate dehydrogenase E1 component subunit alpha: pdhA; pyruvate dehydrogenase E1 component subunit beta: pdhB; dihydrolipoyl dehydrogenase: NCTC12421_00963, pdhD (NCTC12421_01146); pyruvate dehydrogenase E2 component (dihydrolipoyllysine-residue acetyltransferase): pdhC_1, pdhC_2. Alternatively: 2 Reduced ferredoxin + Acetyl-CoA + CO2 + 2 H+ <=> 2 Oxidized ferredoxin + Pyruvate + CoA (R01196, EC 1.2.7.1). Catalysed by pyruvate-ferredoxin/flavodoxin oxidoreductase: nifJ (NCTC12421_00987). Alternatively: Pyruvate + CoA + Oxidized flavodoxin <=> Acetyl-CoA + CO2 + Reduced flavodoxin (R10866, EC 1.2.8.1). Catalysed by pyruvate-ferredoxin/flavodoxin oxidoreductase: nifJ.
Step 4: Enzyme N6-(dihydrolipoyl)lysine <=> Enzyme N6-(lipoyl)lysine. Enzyme N6-(dihydrolipoyl)lysine + NAD+ <=> Enzyme N6-(lipoyl)lysine + NADH + H+ (R07618, EC 1.8.1.4). Catalysed by dihydrolipoyl dehydrogenase: NCTC12421_00963, pdhD.

dTDP-L-Rha biosynthesis, Glc-1P => dTDP-L-Rha (module M00793, complete in this genome):
Step 1: D-Glucose 1-phosphate <=> dTDP-glucose. dTTP + D-Glucose 1-phosphate <=> Diphosphate + dTDP-glucose (R02328, EC 2.7.7.24). Catalysed by glucose-1-phosphate thymidylyltransferase: rmlA1 (NCTC12421_01511).
Step 2: dTDP-glucose <=> dTDP-4-oxo-6-deoxy-D-glucose. dTDP-glucose <=> dTDP-4-oxo-6-deoxy-D-glucose + H2O (R06513, EC 4.2.1.46). Catalysed by dTDP-glucose 4,6-dehydratase: rmlB (NCTC12421_01509).
Step 3: dTDP-4-oxo-6-deoxy-D-glucose <=> dTDP-4-dehydro-beta-L-rhamnose (R06514, EC 5.1.3.13). Catalysed by dTDP-4-dehydrorhamnose 3,5-epimerase: rfbC_1 (NCTC12421_00057), rfbC_2 (NCTC12421_01510).
Step 4: dTDP-4-dehydro-beta-L-rhamnose <=> dTDP-L-rhamnose. dTDP-L-rhamnose + NADP+ <=> dTDP-4-dehydro-beta-L-rhamnose + NADPH + H+ (R02777, EC 1.1.1.133). Catalysed by dTDP-4-dehydrorhamnose reductase: rfbD (NCTC12421_00004), strL (NCTC12421_01508).

Glycogen biosynthesis, glucose-1P => glycogen/starch (module M00854, complete in this genome):
Step 1: D-Glucose 1-phosphate <=> UDP-glucose. UTP + D-Glucose 1-phosphate <=> Diphosphate + UDP-glucose (R00289, EC 2.7.7.9). Catalysed by UTP--glucose-1-phosphate uridylyltransferase: gtaB (NCTC12421_00874).
Step 2: UDP-glucose <=> Amylose. Reaction R00292. No gene is listed for this step.
Step 3: From the substrate of step 1: D-Glucose 1-phosphate <=> ADP-glucose. ATP + D-Glucose 1-phosphate <=> Diphosphate + ADP-glucose (R00948, EC 2.7.7.27). Catalysed by glucose-1-phosphate adenylyltransferase: glgC_1 (NCTC12421_01355), glgC_2 (NCTC12421_01356).
Step 4: ADP-glucose <=> Amylose. ADP-glucose + Amylose <=> ADP + Amylose (R02421, EC 2.4.1.21). Catalysed by starch synthase: glgA (NCTC12421_01354).
Step 5: Amylose <=> Starch (R02110, EC 2.4.1.18). Catalysed by 1,4-alpha-glucan branching enzyme: glgB (NCTC12421_01357).

C10-C20 isoprenoid biosynthesis, bacteria (module M00364, complete in this genome):
Step 1: Dimethylallyl diphosphate + Isopentenyl diphosphate <=> Geranyl diphosphate. Dimethylallyl diphosphate + Isopentenyl diphosphate <=> Diphosphate + Geranyl diphosphate (R01658, EC 2.5.1.1). Catalysed by geranylgeranyl diphosphate synthase, type II: NCTC12421_01759.
Step 2: Geranyl diphosphate + Isopentenyl diphosphate <=> trans,trans-Farnesyl diphosphate. Geranyl diphosphate + Isopentenyl diphosphate <=> Diphosphate + trans,trans-Farnesyl diphosphate (R02003, EC 2.5.1.10). Catalysed by geranylgeranyl diphosphate synthase, type II: NCTC12421_01759.
Step 3: trans,trans-Farnesyl diphosphate + Isopentenyl diphosphate <=> Geranylgeranyl diphosphate. trans,trans-Farnesyl diphosphate + Isopentenyl diphosphate <=> Diphosphate + Geranylgeranyl diphosphate (R02061, EC 2.5.1.29). Catalysed by geranylgeranyl diphosphate synthase, type II: NCTC12421_01759.

Proline biosynthesis, glutamate => proline (module M00015, complete in this genome):
Step 1: L-Glutamate <=> L-Glutamyl 5-phosphate. ATP + L-Glutamate <=> ADP + L-Glutamyl 5-phosphate (R00239, EC 2.7.2.11). Catalysed by glutamate 5-kinase: proB (NCTC12421_00052).
Step 2: L-Glutamyl 5-phosphate <=> L-Glutamate 5-semialdehyde. L-Glutamate 5-semialdehyde + Orthophosphate + NADP+ <=> L-Glutamyl 5-phosphate + NADPH + H+ (R03313, EC 1.2.1.41). Catalysed by glutamate-5-semialdehyde dehydrogenase: proA (NCTC12421_00051).
Step 3: L-Glutamate 5-semialdehyde <=> (S)-1-Pyrroline-5-carboxylate. L-Glutamate 5-semialdehyde <=> (S)-1-Pyrroline-5-carboxylate + H2O (R03314). Non-enzymatic.
Step 4: (S)-1-Pyrroline-5-carboxylate <=> L-Proline. L-Proline + NADP+ <=> (S)-1-Pyrroline-5-carboxylate + NADPH + H+ (R01251, EC 1.5.1.2). Catalysed by pyrroline-5-carboxylate reductase: proC (NCTC12421_01120).

Arginine biosynthesis, ornithine => arginine (module M00844, complete in this genome):
Step 1: Carbamoyl phosphate + L-Ornithine <=> L-Citrulline. Carbamoyl phosphate + L-Ornithine <=> Orthophosphate + L-Citrulline (R01398, EC 2.1.3.3). Catalysed by ornithine carbamoyltransferase: arcB (NCTC12421_00654).
Step 2: L-Citrulline + L-Aspartate <=> N-(L-Arginino)succinate. ATP + L-Citrulline + L-Aspartate <=> AMP + Diphosphate + N-(L-Arginino)succinate (R01954, EC 6.3.4.5). Catalysed by argininosuccinate synthase: argG (NCTC12421_02406).
Step 3: N-(L-Arginino)succinate <=> L-Arginine + Fumarate. N-(L-Arginino)succinate <=> Fumarate + L-Arginine (R01086, EC 4.3.2.1). Catalysed by argininosuccinate lyase: argH (NCTC12421_02407).

Cysteine biosynthesis, serine => cysteine (module M00021, complete in this genome):
Step 1: L-Serine <=> O-Acetyl-L-serine. L-Serine + Acetyl-CoA <=> O-Acetyl-L-serine + CoA (R00586, EC 2.3.1.30). Catalysed by serine O-acetyltransferase: cysE (NCTC12421_00062).
Step 2: O-Acetyl-L-serine + Hydrogen sulfide <=> L-Cysteine. O-Acetyl-L-serine + Hydrogen sulfide <=> L-Cysteine + Acetate (R00897, EC 2.5.1.47). Catalysed by cysteine synthase: cysK (NCTC12421_01207).

Phosphate acetyltransferase-acetate kinase pathway, acetyl-CoA => acetate (module M00579, complete in this genome):
Step 1: Acetyl-CoA <=> Acetyl phosphate. Acetyl-CoA + Orthophosphate <=> CoA + Acetyl phosphate (R00230, EC 2.3.1.8). Catalysed by phosphate acetyltransferase: pta (NCTC12421_00763).
Step 2: Acetyl phosphate <=> Acetate. ATP + Acetate <=> ADP + Acetyl phosphate (R00315, EC 2.7.2.1). Catalysed by acetate kinase: ackA (NCTC12421_00471).

UDP-GlcA/GalA biosynthesis, UDP-Glc => UDP-GlcA => UDP-GalA (module M00999, complete in this genome):
Step 1: UDP-glucose <=> UDP-glucuronate. UDP-glucose + H2O + 2 NAD+ <=> UDP-glucuronate + 2 NADH + 2 H+ (R00286, EC 1.1.1.22). Catalysed by UDPglucose 6-dehydrogenase: ugd (NCTC12421_00565).
Step 2: UDP-glucuronate <=> UDP-D-galacturonate (R01385, EC 5.1.3.6). Catalysed by UDP-glucuronate 4-epimerase: rfbB (NCTC12421_00566).

Pentose phosphate pathway (Pentose phosphate cycle) (module M00004, partly present):
Step 1: beta-D-Glucose 6-phosphate <=> D-Glucono-1,5-lactone 6-phosphate. Reaction R02736 (zwf), as in step 1 of module M00006. Alternatively: Reaction R10907 (zwf), as in step 1 of module M00006.
Step 2: D-Glucono-1,5-lactone 6-phosphate <=> 6-Phospho-D-gluconate. Reaction R02035 (NCTC12421_01878), as in step 2 of module M00006.
Step 3: 6-Phospho-D-gluconate <=> D-Ribulose 5-phosphate. Reaction R01528 (gnd), as in step 3 of module M00006. Alternatively: Reaction R10221 (gnd), as in step 3 of module M00006.
Step 4: D-Ribulose 5-phosphate <=> D-Xylulose 5-phosphate (R01529, EC 5.1.3.1). Catalysed by ribulose-phosphate 3-epimerase: rpe (NCTC12421_02430).
Step 5: From the product of step 3: D-Ribulose 5-phosphate <=> D-Ribose 5-phosphate. D-Ribose 5-phosphate <=> D-Ribulose 5-phosphate (R01056, EC 5.3.1.6). Catalysed by ribose 5-phosphate isomerase A: rpiA (NCTC12421_00242).
Step 6: D-Ribose 5-phosphate + D-Xylulose 5-phosphate <=> Sedoheptulose 7-phosphate + D-Glyceraldehyde 3-phosphate. Sedoheptulose 7-phosphate + D-Glyceraldehyde 3-phosphate <=> D-Ribose 5-phosphate + D-Xylulose 5-phosphate (R01641, EC 2.2.1.1). Catalysed by transketolase: tkt (NCTC12421_01206).
Step 7: Sedoheptulose 7-phosphate + D-Glyceraldehyde 3-phosphate <=> D-Erythrose 4-phosphate + D-Fructose 6-phosphate. Reaction R08575. No gene is listed for this step.
Step 8: D-Erythrose 4-phosphate + D-Xylulose 5-phosphate <=> D-Fructose 6-phosphate + D-Glyceraldehyde 3-phosphate. D-Fructose 6-phosphate + D-Glyceraldehyde 3-phosphate <=> D-Erythrose 4-phosphate + D-Xylulose 5-phosphate (R01067, EC 2.2.1.1). Catalysed by transketolase: tkt.
Step 9: D-Fructose 6-phosphate <=> alpha-D-Glucose 6-phosphate. Reaction R13199 (pgi), as in step 2 of module M00001.
Step 10: alpha-D-Glucose 6-phosphate <=> beta-D-Glucose 6-phosphate (R02739, EC 5.3.1.9). Catalysed by glucose-6-phosphate isomerase: pgi.

Lysine biosynthesis, succinyl-DAP pathway, aspartate => lysine (module M00016, partly present):
Step 1: L-Aspartate <=> 4-Phospho-L-aspartate. Reaction R00480 (thrA), as in step 1 of module M00018.
Step 2: 4-Phospho-L-aspartate <=> L-Aspartate 4-semialdehyde. Reaction R02291 (asd), as in step 2 of module M00018.
Step 3: L-Aspartate 4-semialdehyde <=> (2S,4S)-4-Hydroxy-2,3,4,5-tetrahydrodipicolinate. L-Aspartate 4-semialdehyde + Pyruvate <=> (2S,4S)-4-Hydroxy-2,3,4,5-tetrahydrodipicolinate + H2O (R10147, EC 4.3.3.7). Catalysed by 4-hydroxy-tetrahydrodipicolinate synthase: dapA_1 (NCTC12421_01708).
Step 4: (2S,4S)-4-Hydroxy-2,3,4,5-tetrahydrodipicolinate <=> 2,3,4,5-Tetrahydrodipicolinate. 2,3,4,5-Tetrahydrodipicolinate + NAD+ + H2O <=> (2S,4S)-4-Hydroxy-2,3,4,5-tetrahydrodipicolinate + NADH + H+ (R04198, EC 1.17.1.8). Catalysed by 4-hydroxy-tetrahydrodipicolinate reductase: dapB (NCTC12421_01707). Alternatively: 2,3,4,5-Tetrahydrodipicolinate + NADP+ + H2O <=> (2S,4S)-4-Hydroxy-2,3,4,5-tetrahydrodipicolinate + NADPH + H+ (R04199, EC 1.17.1.8). Catalysed by 4-hydroxy-tetrahydrodipicolinate reductase: dapB.
Step 5: 2,3,4,5-Tetrahydrodipicolinate <=> N-Succinyl-2-L-amino-6-oxoheptanedioate. Succinyl-CoA + 2,3,4,5-Tetrahydrodipicolinate + H2O <=> CoA + N-Succinyl-2-L-amino-6-oxoheptanedioate (R04365, EC 2.3.1.117). Catalysed by 2,3,4,5-tetrahydropyridine-2,6-dicarboxylate N-succinyltransferase: dapH (NCTC12421_01706).
Step 6: N-Succinyl-2-L-amino-6-oxoheptanedioate <=> N-Succinyl-LL-2,6-diaminoheptanedioate. N-Succinyl-LL-2,6-diaminoheptanedioate + 2-Oxoglutarate <=> N-Succinyl-2-L-amino-6-oxoheptanedioate + L-Glutamate (R04475, EC 2.6.1.17). Catalysed by acetylornithine/N-succinyldiaminopimelate aminotransferase: argD.
Step 7: N-Succinyl-LL-2,6-diaminoheptanedioate <=> LL-2,6-Diaminoheptanedioate. Reaction R02734. No gene is listed for this step.
Step 8: LL-2,6-Diaminoheptanedioate <=> meso-2,6-Diaminoheptanedioate (R02735, EC 5.1.1.7). Catalysed by diaminopimelate epimerase: dapF (NCTC12421_01711).
Step 9: meso-2,6-Diaminoheptanedioate <=> L-Lysine. meso-2,6-Diaminoheptanedioate <=> L-Lysine + CO2 (R00451, EC 4.1.1.20). Catalysed by diaminopimelate decarboxylase: lysA_2 (NCTC12421_01710).

Menaquinone biosynthesis, chorismate (+ polyprenyl-PP) => menaquinol (module M00116, partly present):
Step 1: Chorismate <=> Isochorismate (R01717, EC 5.4.4.2). Catalysed by menaquinone-specific isochorismate synthase: dhbC (NCTC12421_02105).
Step 2: Isochorismate <=> 2-Succinyl-5-enolpyruvyl-6-hydroxy-3-cyclohexene-1-carboxylate. Isochorismate + 2-Oxoglutarate <=> 2-Succinyl-5-enolpyruvyl-6-hydroxy-3-cyclohexene-1-carboxylate + CO2 (R08165, EC 2.2.1.9). Catalysed by 2-succinyl-5-enolpyruvyl-6-hydroxy-3-cyclohexene-1-carboxylate synthase: menD (NCTC12421_02104).
Step 3: 2-Succinyl-5-enolpyruvyl-6-hydroxy-3-cyclohexene-1-carboxylate <=> (1R,6R)-6-Hydroxy-2-succinylcyclohexa-2,4-diene-1-carboxylate. 2-Succinyl-5-enolpyruvyl-6-hydroxy-3-cyclohexene-1-carboxylate <=> (1R,6R)-6-Hydroxy-2-succinylcyclohexa-2,4-diene-1-carboxylate + Pyruvate (R08166, EC 4.2.99.20). Catalysed by 2-succinyl-6-hydroxy-2,4-cyclohexadiene-1-carboxylate synthase: menH (NCTC12421_02103).
Step 4: (1R,6R)-6-Hydroxy-2-succinylcyclohexa-2,4-diene-1-carboxylate <=> 2-Succinylbenzoate. 2-Succinylbenzoate + H2O <=> (1R,6R)-6-Hydroxy-2-succinylcyclohexa-2,4-diene-1-carboxylate (R04031, EC 4.2.1.113). Catalysed by o-succinylbenzoate synthase: menC (NCTC12421_02102).
Step 5: 2-Succinylbenzoate <=> 2-Succinylbenzoyl-CoA. ATP + 2-Succinylbenzoate + CoA <=> AMP + Diphosphate + 2-Succinylbenzoyl-CoA (R04030, EC 6.2.1.26). Catalysed by o-succinylbenzoate---CoA ligase: menE (NCTC12421_02106).
Step 6: 2-Succinylbenzoyl-CoA <=> 1,4-Dihydroxy-2-naphthoyl-CoA. 2-Succinylbenzoyl-CoA <=> 1,4-Dihydroxy-2-naphthoyl-CoA + H2O (R07263, EC 4.1.3.36). Catalysed by naphthoate synthase: menB (NCTC12421_02107).
Step 7: 1,4-Dihydroxy-2-naphthoyl-CoA <=> 1,4-Dihydroxy-2-naphthoate. 1,4-Dihydroxy-2-naphthoyl-CoA + H2O <=> 1,4-Dihydroxy-2-naphthoate + CoA (R07262, EC 3.1.2.28). Catalysed by 1,4-dihydroxy-2-naphthoyl-CoA hydrolase: NCTC12421_02110.
Step 8: 1,4-Dihydroxy-2-naphthoate + all-trans-Polyprenyl diphosphate <=> Demethylmenaquinol. all-trans-Polyprenyl diphosphate + 1,4-Dihydroxy-2-naphthoate <=> Demethylmenaquinol + Diphosphate + CO2 (R10757, EC 2.5.1.74). Catalysed by 1,4-dihydroxy-2-naphthoate polyprenyltransferase: NCTC12421_00459, NCTC12421_02227.
Step 9: Demethylmenaquinol <=> Menaquinol. Reaction R09736. No gene is listed for this step.

Methionine biosynthesis, aspartate => homoserine => methionine (module M00017, partly present):
Step 1: L-Aspartate <=> 4-Phospho-L-aspartate. Reaction R00480 (thrA), as in step 1 of module M00018.
Step 2: 4-Phospho-L-aspartate <=> L-Aspartate 4-semialdehyde. Reaction R02291 (asd), as in step 2 of module M00018.
Step 3: L-Aspartate 4-semialdehyde <=> L-Homoserine. Reaction R01773 (hom), as in step 3 of module M00018. Alternatively: Reaction R01775 (hom), as in step 3 of module M00018.
Step 4: L-Homoserine <=> O-Succinyl-L-homoserine. Succinyl-CoA + L-Homoserine <=> CoA + O-Succinyl-L-homoserine (R01777, EC 2.3.1.46). Catalysed by homoserine O-succinyltransferase/O-acetyltransferase: metA (NCTC12421_00899).
Step 5: O-Succinyl-L-homoserine <=> L-Cystathionine. O-Succinyl-L-homoserine + L-Cysteine <=> L-Cystathionine + Succinate (R03260, EC 2.5.1.48). Catalysed by cystathionine gamma-synthase: metI (NCTC12421_00450).
Step 6: From the product of step 3: L-Homoserine <=> O-Phospho-L-homoserine. Reaction R01771 (thrB), as in step 4 of module M00018.
Step 7: O-Phospho-L-homoserine <=> L-Cystathionine. Reaction R13363. No gene is listed for this step.
Step 8: L-Cystathionine <=> L-Homocysteine. L-Cystathionine + H2O <=> L-Homocysteine + Ammonia + Pyruvate (R01286, EC 4.4.1.13). Catalysed by cysteine-S-conjugate beta-lyase: patB (NCTC12421_00449).
Step 9: L-Homocysteine <=> L-Methionine. Reaction R00946 or R04405. No gene is listed for this step.

Pimeloyl-ACP biosynthesis, BioC-BioH pathway, malonyl-ACP => pimeloyl-ACP (module M00572, partly present):
Step 1: Malonyl-[acyl-carrier protein] <=> Malonyl-[acp] methyl ester. Reaction R09543. No gene is listed for this step.
Step 2: Malonyl-[acp] methyl ester <=> 3-Ketoglutaryl-[acp] methyl ester. Malonyl-[acp] methyl ester + Malonyl-[acyl-carrier protein] <=> 3-Ketoglutaryl-[acp] methyl ester + CO2 + Acyl-carrier protein (R10115, EC 2.3.1.179). Catalysed by 3-oxoacyl-[acyl-carrier-protein] synthase II: fabF.
Step 3: 3-Ketoglutaryl-[acp] methyl ester <=> 3-Hydroxyglutaryl-[acp] methyl ester. 3-Ketoglutaryl-[acp] methyl ester + NADPH + H+ <=> 3-Hydroxyglutaryl-[acp] methyl ester + NADP+ (R10116, EC 1.1.1.100). Catalysed by 3-oxoacyl-[acyl-carrier protein] reductase: xecD, fabG.
Step 4: 3-Hydroxyglutaryl-[acp] methyl ester <=> Enoylglutaryl-[acp] methyl ester. 3-Hydroxyglutaryl-[acp] methyl ester <=> Enoylglutaryl-[acp] methyl ester + H2O (R10117, EC 4.2.1.59). Catalysed by 3-hydroxyacyl-[acyl-carrier-protein] dehydratase: fabZ, fabZ2.
Step 5: Enoylglutaryl-[acp] methyl ester <=> Glutaryl-[acp] methyl ester. Enoylglutaryl-[acp] methyl ester + NADPH + H+ <=> Glutaryl-[acp] methyl ester + NADP+ (R10118, EC 1.3.1.10). Catalysed by enoyl-[acyl-carrier protein] reductase I: fabI.
Step 6: Glutaryl-[acp] methyl ester <=> 3-Ketopimeloyl-[acp] methyl ester. Glutaryl-[acp] methyl ester + Malonyl-[acyl-carrier protein] <=> 3-Ketopimeloyl-[acp] methyl ester + CO2 + Acyl-carrier protein (R10119, EC 2.3.1.179). Catalysed by 3-oxoacyl-[acyl-carrier-protein] synthase II: fabF.
Step 7: 3-Ketopimeloyl-[acp] methyl ester <=> 3-Hydroxypimeloyl-[acp] methyl ester. 3-Ketopimeloyl-[acp] methyl ester + NADPH + H+ <=> 3-Hydroxypimeloyl-[acp] methyl ester + NADP+ (R10120, EC 1.1.1.100). Catalysed by 3-oxoacyl-[acyl-carrier protein] reductase: xecD, fabG.
Step 8: 3-Hydroxypimeloyl-[acp] methyl ester <=> Enoylpimeloyl-[acp] methyl ester. 3-Hydroxypimeloyl-[acp] methyl ester <=> Enoylpimeloyl-[acp] methyl ester + H2O (R10121, EC 4.2.1.59). Catalysed by 3-hydroxyacyl-[acyl-carrier-protein] dehydratase: fabZ, fabZ2.
Step 9: Enoylpimeloyl-[acp] methyl ester <=> Pimeloyl-[acyl-carrier protein] methyl ester. Enoylpimeloyl-[acp] methyl ester + NADPH + H+ <=> Pimeloyl-[acyl-carrier protein] methyl ester + NADP+ (R10122, EC 1.3.1.10). Catalysed by enoyl-[acyl-carrier protein] reductase I: fabI.
Step 10: Pimeloyl-[acyl-carrier protein] methyl ester <=> Pimeloyl-[acyl-carrier protein]. Reaction R09725. No gene is listed for this step.

De novo pyrimidine biosynthesis, glutamine (+ PRPP) => UMP (module M00051, partly present):
Step 1: L-Glutamine <=> Carbamoyl phosphate. 2 ATP + L-Glutamine + HCO3- + H2O <=> 2 ADP + Orthophosphate + L-Glutamate + Carbamoyl phosphate (R00575, EC 6.3.5.5). Catalysed by carbamoyl-phosphate synthase large subunit: carB (NCTC12421_01282); carbamoyl-phosphate synthase small subunit: carA_1 (NCTC12421_01283).
Step 2: Carbamoyl phosphate <=> N-Carbamoyl-L-aspartate. Carbamoyl phosphate + L-Aspartate <=> Orthophosphate + N-Carbamoyl-L-aspartate (R01397, EC 2.1.3.2). Catalysed by aspartate carbamoyltransferase catalytic subunit: pyrB (NCTC12421_01285).
Step 3: N-Carbamoyl-L-aspartate <=> (S)-Dihydroorotate. (S)-Dihydroorotate + H2O <=> N-Carbamoyl-L-aspartate (R01993, EC 3.5.2.3). Catalysed by dihydroorotase: pyrC (NCTC12421_01284).
Step 4: (S)-Dihydroorotate <=> Orotate. (S)-Dihydroorotate + NAD+ <=> Orotate + H+ + NADH (R01869, EC 1.3.1.14). Catalysed by dihydroorotate dehydrogenase electron transfer subunit: pyrK (NCTC12421_01281); dihydroorotate dehydrogenase (NAD+) catalytic subunit: pyrDB (NCTC12421_01280).
Step 5: Orotate + 5-Phospho-alpha-D-ribose 1-diphosphate <=> Orotidine 5'-phosphate. Orotidine 5'-phosphate + Diphosphate <=> Orotate + 5-Phospho-alpha-D-ribose 1-diphosphate (R01870, EC 2.4.2.10). Catalysed by orotate phosphoribosyltransferase: pyrE (NCTC12421_01278).
Step 6: Orotidine 5'-phosphate <=> UMP. Orotidine 5'-phosphate <=> UMP + CO2 (R00965, EC 4.1.1.23). Catalysed by orotidine-5'-phosphate decarboxylase: pyrF (NCTC12421_01279).

Shikimate pathway, phosphoenolpyruvate + erythrose-4P => chorismate (module M00022, partly present):
Step 1: Phosphoenolpyruvate + D-Erythrose 4-phosphate <=> 2-Dehydro-3-deoxy-D-arabino-heptonate 7-phosphate. Phosphoenolpyruvate + D-Erythrose 4-phosphate + H2O <=> 2-Dehydro-3-deoxy-D-arabino-heptonate 7-phosphate + Orthophosphate (R01826, EC 2.5.1.54). Catalysed by 3-deoxy-7-phosphoheptulonate synthase: aroF_1 (NCTC12421_00486); 3-deoxy-7-phosphoheptulonate synthase: aroF_2 (NCTC12421_01271).
Step 2: 2-Dehydro-3-deoxy-D-arabino-heptonate 7-phosphate <=> 3-Dehydroquinate. 2-Dehydro-3-deoxy-D-arabino-heptonate 7-phosphate <=> 3-Dehydroquinate + Orthophosphate (R03083, EC 4.2.3.4). Catalysed by 3-dehydroquinate synthase: aroB (NCTC12421_01270).
Step 3: 3-Dehydroquinate <=> 3-Dehydroshikimate. 3-Dehydroquinate <=> 3-Dehydroshikimate + H2O (R03084, EC 4.2.1.10). Catalysed by 3-dehydroquinate dehydratase I: aroD (NCTC12421_01619).
Step 4: 3-Dehydroshikimate <=> Shikimate. Reaction R02413. No gene is listed for this step.
Step 5: Shikimate <=> Shikimate 3-phosphate. Reaction R02412. No gene is listed for this step.
Step 6: Shikimate 3-phosphate <=> 5-O-(1-Carboxyvinyl)-3-phosphoshikimate. Phosphoenolpyruvate + Shikimate 3-phosphate <=> Orthophosphate + 5-O-(1-Carboxyvinyl)-3-phosphoshikimate (R03460, EC 2.5.1.19). Catalysed by 3-phosphoshikimate 1-carboxyvinyltransferase: aroA (NCTC12421_01267).
